AGORA 1.03 Lactobacillus brevis subsp. gravesensis ATCC 27305: Peptide metabolism
Organism: Lactobacillus brevis subsp. gravesensis ATCC 27305
18 reactions and 2 genes.

reaction | equation | compartment | EC | gene rule | PMID
ALAASP1c: Hydrolysis of L-alanyl-L-aspartate | L-alanyl-L-aspartate + Water ⇌ L-alanine + L-aspartate(1-) | cytosol | - | 525310.3.peg.1496 or 525310.3.peg.23 | -
ALAGLN1c: Hydrolysis of L-alanyl-L-glutamine | L-alanyl-L-glutamine + Water ⇌ L-alanine + L-glutamine | cytosol | - | 525310.3.peg.1496 or 525310.3.peg.23 | -
ALAGLU1c: Hydrolysis of L-alanyl-L-glutamate | L-alanyl-L-glutamate + Water ⇌ L-alanine + L-glutamate(1-) | cytosol | - | 525310.3.peg.1496 or 525310.3.peg.23 | -
ALAGLY1c: Hydrolysis of L-alanylglycine | L-alanylglycine + Water ⇌ L-alanine + Glycine | cytosol | - | 525310.3.peg.1496 or 525310.3.peg.23 | -
ALAHIS1c: Hydrolysis of L-alanyl-L-histidine | L-alanyl-L-histidine + Water ⇌ L-alanine + L-histidine | cytosol | - | 525310.3.peg.1496 or 525310.3.peg.23 | -
ALALEU1c: Hydrolysis of L-alanyl-L-leucine | L-alanyl-L-leucine + Water ⇌ L-alanine + L-leucine | cytosol | - | 525310.3.peg.1496 or 525310.3.peg.23 | -
ALATHR1c: Hydrolysis of L-alanyl-L-threonine | L-alanyl-L-threonine + Water ⇌ L-alanine + L-threonine | cytosol | - | 525310.3.peg.1496 or 525310.3.peg.23 | -
METALA1c: Hydrolysis of L-methionyl-L-alanine | Water + L-methionyl-L-alanine ⇌ L-alanine + L-methionine | cytosol | - | 525310.3.peg.1496 or 525310.3.peg.23 | -
GLYMET1c: Hydrolysis of Glycyl-L-methionine | Glycyl-L-methionine + Water ⇌ Glycine + L-methionine | cytosol | - | 525310.3.peg.1496 or 525310.3.peg.23 | -
GLYASN1c: Hydrolysis of Glycyl-L-asparagine | Glycyl-L-asparagine + Water ⇌ L-asparagine + Glycine | cytosol | - | 525310.3.peg.1496 or 525310.3.peg.23 | -
GLYASP1c: Hydrolysis of Glycyl-L-aspartate | Glycyl-L-aspartate + Water ⇌ L-aspartate(1-) + Glycine | cytosol | - | 525310.3.peg.1496 or 525310.3.peg.23 | -
GLYGLN1c: Hydrolysis of Glycyl-L-glutamine | Glycyl-L-glutamine + Water ⇌ L-glutamine + Glycine | cytosol | - | 525310.3.peg.1496 or 525310.3.peg.23 | -
GLYGLU1c: Hydrolysis of Glycyl-L-glutamate | Glycyl-L-glutamate + Water ⇌ L-glutamate(1-) + Glycine | cytosol | - | 525310.3.peg.1496 or 525310.3.peg.23 | -
GLYLEUHYDROc: Hydrolysis of Glycylleucine | Glycylleucine + Water ⇌ Glycine + L-leucine | cytosol | 3.4.11.2 | 525310.3.peg.1496 or 525310.3.peg.23 | -
GLYPHEHYc: Hydrolysis of Glycylphenylalanine | Glycylphenylalanine + Water ⇌ Glycine + L-phenylalanine | cytosol | 3.4.11.2, 3.4.13 | 525310.3.peg.1496 or 525310.3.peg.23 | -
GLYPROPRO1c: Hydrolysis of Prolylglycine | Glycylproline + Water ⇌ Glycine + L-proline | cytosol | 3.4.13.18 | 525310.3.peg.1496 or 525310.3.peg.23 | -
GLYTYR1c: Hydrolysis of Glycyl-L-tyrosine | Glycyl-L-tyrosine + Water ⇌ Glycine + L-tyrosine | cytosol | - | 525310.3.peg.1496 or 525310.3.peg.23 | -
AMPTASEGC: Gly-Cys aminopeptidase | Gly-Cys + Water → L-cysteine + Glycine | cytosol | - | 525310.3.peg.1496 or 525310.3.peg.23 | -

Genes: 525310.3.peg.1496, 525310.3.peg.23